Heme synthesis in Enterococcus faecalis T5
Subsystem of AGORA2 Enterococcus faecalis T5, a genome-scale metabolic model of Enterococcus faecalis T5, version 2.01. It holds 7 reactions and 2 genes.

1. Ferrochelatase, Cytosol (FCLTc)
   Fe2+ + Protoporphyrin -> 2 H+ + Protoheme  (cytosol)
   Genes: hemH [WMS_RS12815]

2. glutamate-1-semialdehyde aminotransferase (G1SAT), EC 5.4.3.8
   L-Glutamate 1-semialdehyde <-> 5-Amino-4-oxopentanoate  (cytosol)

3. Porphobilinogen Synthase (PPBNGS), EC 4.2.1.24
   2 5-Amino-4-oxopentanoate -> 2 H2O + H+ + Porphobilinogen  (cytosol)

4. Hydroxymethylbilane Synthase (HMBS), EC 2.5.1.61, 4.3.1.8
   H2O + 4 Porphobilinogen -> Hydroxymethylbilane + 4 Ammonium  (cytosol)

5. Uroporphyrinogen-Iii Synthase (UPP3S), EC 4.2.1.75
   Hydroxymethylbilane -> H2O + Uroporphyrinogen III  (cytosol)

6. Uroporphyrinogen Decarboxylase (Uroporphyrinogen Iii) (UPPDC1), EC 4.1.1.37
   4 H+ + Uroporphyrinogen III -> 4 CO2 + Coproporphyrinogen III  (cytosol)

7. Coproporphyrinogen Oxidase (O2 Required) (CPPPGO), EC 1.3.3.3
   Coproporphyrinogen III + 2 H+ + O2 -> 2 CO2 + 2 H2O + Protoporphyrinogen IX  (cytosol)
   Genes: hemW [WMS_RS10075]